Bacteroides_carvme_gapfilled_arul (Aruldoss-Immanuel/Community_model): Glyoxylate Metabolism
Organism: an organism or community that the file does not name
4 reactions and 3 genes.
The model file names no subsystems; reactions are grouped by the subsystem or pathway that their identifiers have in BiGG, VMH, KEGG or MetaCyc, so a group may be only a fragment of its pathway.

- L 4 Hydroxyglutamate semialdehyde + H2O + NAD+ <=> L erythro 4 Hydroxyglutamate + 2 H+ + NADH in the cytosol. 4HGLSD (EC 1.2.1.88), encoded by QMW89147_1.
- Dehydroglycine + H2O + H+ => Glyoxylate + Ammonium in the cytosol. Dehydroglycine Hydratase, spontaneous (no gene).
- Glyoxylate + H+ + NADH => Glycolate + NAD+ in the cytosol. Glycolate dehydrogenase (NAD) (EC 1.1.1.26, 1.1.1.29, 1.1.1.79), encoded by QMW88211_1.
- ATP + (R)-Glycerate => 3-Phospho-D-glycerate + ADP + H+ in the cytosol. Glycerate kinase (EC 2.7.1.31), encoded by QMW88427_1.

Genes: QMW89147_1, QMW88427_1, QMW88211_1